Model Exported from COBRA Toolbox (hongzhonglu/yeast_GEM_multi_omics_analysis): Glycolysis / gluconeogenesis
Organism: Saccharomyces cerevisiae S288C
27 reactions and 43 genes.

1. mitochondrial alcohol dehydrogenase
   acetaldehyde + H+ + NADH -> ethanol + NAD  (cytoplasm)
   Genes: ADH4 or ADH3

2. aldehyde dehydrogenase (acetylaldehyde, NAD)
   acetaldehyde + H2O + NAD -> acetate + 2 H+ + NADH  (cytoplasm)
   Genes: ALD4

3. D-fructose 1-phosphate D-glyceraldehyde-3-phosphate-lyase
   D-fructose 1-phosphate <-> D-glyceraldehyde + dihydroxyacetone phosphate  (cytoplasm)
   Genes: FBA1

4. fructose-bisphosphate aldolase
   D-fructose 1,6-bisphosphate <-> dihydroxyacetone phosphate + glyceraldehyde 3-phosphate  (cytoplasm)
   Genes: FBA1

5. sedoheptulose 1,7-bisphosphate D-glyceraldehyde-3-phosphate-lyase
   sedoheptulose 1,7-bisphosphate <-> D-erythrose 4-phosphate + dihydroxyacetone phosphate  (cytoplasm)
   Genes: FBA1

6. triose-phosphate isomerase
   dihydroxyacetone phosphate <-> glyceraldehyde 3-phosphate  (cytoplasm)
   Genes: TPI1

7. glyceraldehyde-3-phosphate dehydrogenase
   glyceraldehyde 3-phosphate + NAD + phosphate <-> 1,3-bisphospho-D-glycerate + H+ + NADH  (cytoplasm)
   Genes: TDH3 or TDH1 or TDH2

8. diphosphoglyceromutase
   1,3-bisphospho-D-glycerate <-> 2,3-bisphospho-D-glyceric acid + H+  (cytoplasm)
   Genes: GPM1

9. phosphoglycerate kinase
   1,3-bisphospho-D-glycerate + ADP <-> 3-phosphonato-D-glycerate(3-) + ATP  (cytoplasm)
   Genes: PGK1

10. phosphoglycerate mutase
   3-phosphonato-D-glycerate(3-) <-> 2-phospho-D-glyceric acid  (cytoplasm)
   Genes: YOR283W or GPM1

11. enolase
   2-phospho-D-glyceric acid <-> H2O + phosphoenolpyruvate  (cytoplasm)
   Genes: ERR2 or ENO1 or ENO2 or ERR3 or ERR1

12. pyruvate kinase
   ADP + H+ + phosphoenolpyruvate -> ATP + pyruvate  (cytoplasm)
   Genes: CDC19 or PYK2

13. pyruvate decarboxylase
   H+ + pyruvate -> acetaldehyde + CO2  (cytoplasm)
   Genes: PDC6 or PDC1 or PDC5

14. aldehyde dehydrogenase (acetaldehyde, NADP)
   acetaldehyde + H2O + NADP(+) -> acetate + 2 H+ + NADPH  (cytoplasm)
   Genes: ALD6

15. pyruvate decarboxylase (acetoin-forming)
   acetaldehyde + H+ + pyruvate -> (R)-acetoin + CO2  (cytoplasm)
   Genes: PDC6 or PDC1 or PDC5

16. alcohol dehydrogenase, (acetaldehyde to ethanol)
   acetaldehyde + H+ + NADH -> ethanol + NAD  (cytoplasm)
   Genes: ADH5 or ADH1

17. alcohol dehydrogenase (ethanol to acetaldehyde)
   ethanol + NAD -> acetaldehyde + H+ + NADH  (cytoplasm)
   Genes: ADH2

18. acetaldehyde dehydrogenase
   acetaldehyde + H2O + NAD -> acetate + 2 H+ + NADH  (cytoplasm)
   Genes: HFD1 or ALD2 or ALD5 or ALD4
   Note: MetaNetX ID curated (PR #220) | KEGG ID curated (PR #220) | model.S(601,851) curated (PR #222)

19. hexokinase (D-fructose:ATP)
   ATP + D-fructose -> ADP + D-fructose 6-phosphate + H+  (cytoplasm)
   Genes: NGK1 or HXK1 or HXK2

20. glucose-6-phosphate isomerase
   D-glucose 6-phosphate <-> D-fructose 6-phosphate  (cytoplasm)
   Genes: PGI1
   Note: alternative MetaNetX ID MNXR130328 (PR #220)

21. phosphofructokinase
   ATP + D-fructose 6-phosphate -> ADP + D-fructose 1,6-bisphosphate + H+  (cytoplasm)
   Genes: PFK1 and PFK2

22. hexokinase (D-glucose:ATP)
   ATP + D-glucose -> ADP + D-glucose 6-phosphate + H+  (cytoplasm)
   Genes: NGK1 or GLK1 or HXK1 or HXK2 or EMI2

23. hexokinase (D-mannose:ATP)
   ATP + D-mannose -> ADP + D-mannose 6-phosphate + H+  (cytoplasm)
   Genes: NGK1 or HXK1 or HXK2

24. pyruvate dehydrogenase
   CoA + NAD + pyruvate -> acetyl-CoA + CO2 + NADH  (cytoplasm)
   Genes: PDB1 and PDA1 and LPD1 and PDX1 and LAT1

25. alpha-D-Glucose 6-phosphate ketol-isomerase
   alpha-D-Glucose 6-phosphate <-> beta-D-Glucose 6-phosphate  (cytoplasm)
   Genes: YMR099C
   Note: added after new annotation (PR #142)

26. phosphofructokinase (s7p)
   ATP + sedoheptulose 7-phosphate -> ADP + H+ + sedoheptulose 1,7-bisphosphate  (cytoplasm)
   Genes: PFK1 and PFK2

27. sedoheptulose bisphosphatase
   H2O + sedoheptulose 1,7-bisphosphate -> phosphate + sedoheptulose 7-phosphate  (cytoplasm)
   Genes: SHB17
   Note: model.S(610,855) curated (PR #222)

Genes: ADH2, ADH4, ADH3, ALD6, ALD4, FBA1, GPM1, ERR2, ENO1, ENO2, ERR3, ERR1, PGI1, TDH3, TDH1, TDH2, NGK1, HXK1, HXK2, GLK1, EMI2, PFK1, PFK2, PGK1, YOR283W, PDC6, PDC1, PDC5, PDB1, PDA1, LPD1, PDX1, LAT1, CDC19, PYK2, TPI1, ADH5, ADH1, HFD1, ALD2, ALD5, SHB17, YMR099C